Transport, nuclear in Homo sapiens
Subsystem of MCF-7 (SysBioChalmers/EnzymeConstrained_humanModels), a genome-scale metabolic model of Homo sapiens. It holds 16 reactions and 56 genes.

1. HMR_7765
   SAM [cytosol] => SAM [nucleus]

2. HMR_7767
   SAH [cytosol] => SAH [nucleus]

3. HMR_7792
   GTP [cytosol] => GTP [nucleus]

4. HMR 1095
   H+ [cytosol] => H+ [nucleus]

5. (reversible)
   SAM [nucleus] => SAM [cytosol]

6. (reversible)
   SAH [nucleus] => SAH [cytosol]

7. (reversible)
   GTP [nucleus] => GTP [cytosol]

8. (reversible)
   H+ [nucleus] => H+ [cytosol]

9. (arm)
   activation-ppara => pmet_HMR_0025  (nucleus)
   Genes: ME1 or TRIB3 or HMGCS1 or SLC27A1 or TNFRSF21 or TIAM2 or PLIN2 or NPAS2 or TXNRD1

10. (arm)
   activation-ppara => pmet_HMR_0030  (cytosol)
   Genes: FAS or SREBF1 or SCD or CBX1 or CPT1A or EHHADH or ACADM or SLC27A1 or ENSG00000132142 or FADS2 or CD36 or PLIN2 or FADS1 or ACSL1 or CPT2 or ACOX1 or PEX11A or SLC27A4 or ANGPTL4 or FASN or PNPLA2 or DGAT1 or PDIA2

11. (arm)
   UTP => pmet_HMR_7796  (cytosol)
   Genes: NUP160 or NUP133 or NUP37 or NUP50 or NUP188 or NUP93 or NUP88 or NUP98 or NUP107 or NUP155 or NUP43 or NUP153 or NUP85 or NUP214 or NUP210 or NUP42 or NUP54 or NUP58 or NUP210L or RANBP2 or NUP205 or NUP35 or NUP62CL or NUP62

12. (reversible) (arm)
   UTP => pmet_HMR_7796_REV  (nucleus)
   Genes: NUP160 or NUP133 or NUP37 or NUP50 or NUP188 or NUP93 or NUP88 or NUP98 or NUP107 or NUP155 or NUP43 or NUP153 or NUP85 or NUP214 or NUP210 or NUP42 or NUP54 or NUP58 or NUP210L or RANBP2 or NUP205 or NUP35 or NUP62CL or NUP62

13. HMR 8476
   deoxycytidine [cytosol] => deoxycytidine [nucleus]
   Genes: SLC29A1 or SLC29A2

14. (reversible)
   deoxycytidine [nucleus] => deoxycytidine [cytosol]
   Genes: SLC29A1 or SLC29A2

15. HMR_8639
   DNA [cytosol] => DNA [nucleus]

16. (reversible)
   DNA [nucleus] => DNA [cytosol]